Phenylalanine, tyrosine and tryptophan biosynthesis in Turicimonas muris (metagenomic species pangenome msp_0618)
Subsystem of Gut microbiome atlas model msp_0618, a genome-scale metabolic model of Turicimonas muris (metagenomic species pangenome msp_0618). It holds 16 reactions.
The model file names no subsystems; reactions are grouped by the subsystem or pathway that their identifiers have in BiGG, VMH, KEGG or MetaCyc, so a group may be only a fragment of its pathway.

1. L-Serine hydro-lyase (adding indoleglycerol-phosphate), EC 4.2.1.20
   L-Serine + indol -> H2O + L-Tryptophan  (cytosol)

2. L-Arogenate hydro-lyase (decarboxylating), EC 4.2.1.51, 4.2.1.91
   H+ + Pretyrosine -> H2O + CO2 + L-Phenylalanine  (cytosol)

3. L-Aspartate:2-oxoglutarate aminotransferase, EC 2.6.1.57, 2.6.1.78
   Oxaloacetate + Pretyrosine <-> L-Aspartate + Prephenate  (cytosol)

4. Prephenate hydro-lyase (decarboxylating), EC 4.2.1.51, 4.2.1.91
   H+ + Prephenate -> H2O + CO2 + Phenylpyruvate  (cytosol)

5. Prephenate:NAD+ oxidoreductase(decarboxylating), EC 1.3.1.12, 1.3.1.43, 1.3.1.52
   NAD + Prephenate -> NADH + CO2 + p-hydroxyphenylpyruvate  (cytosol)

6. Phosphoenolpyruvate:D-erythrose-4-phosphate, EC 2.5.1.54, 4.1.2.15
   H2O + Phosphoenolpyruvate + D-Erythrose4-phosphate -> Phosphate + H+ + DAHP  (cytosol)

7. 2-Dehydro-3-deoxy-D-arabino-heptonate 7-phosphate phosphate-lyase, EC 4.2.3.4, 4.6.1.3
   DAHP -> Phosphate + H+ + 5-Dehydroquinate  (cytosol)

8. 3-Dehydroquinate hydro-lyase, EC 4.2.1.10
   5-Dehydroquinate -> H2O + 3-Dehydroshikimate  (cytosol)

9. (1S,2R)-1-C-(indol-3-yl)glycerol 3-phosphate, EC 4.1.2.8, 4.2.1.20
   Glyceraldehyde3-phosphate + indol -> Indoleglycerol phosphate  (cytosol)

10. ATP:shikimate 3-phosphotransferase, EC 2.7.1.71
   ATP + Shikimate -> ADP + 3-phosphoshikimate  (cytosol)

11. Phosphoenolpyruvate:3-phosphoshikimate, EC 2.5.1.19
   Phosphoenolpyruvate + 3-phosphoshikimate <-> Phosphate + H+ + 5-O--1-Carboxyvinyl-3-phosphoshikimate  (cytosol)

12. 5-O-(1-Carboxyvinyl)-3-phosphoshikimate phosphate-lyase, EC 4.2.3.5
   5-O--1-Carboxyvinyl-3-phosphoshikimate -> Phosphate + H+ + Chorismate  (cytosol)

13. Chorismate pyruvate-lyase (amino-accepting), EC 4.1.3.27
   NH3 + Chorismate -> H2O + Pyruvate + H+ + Anthranilate  (cytosol)

14. N-(5-Phospho-D-ribosyl)anthranilate:pyrophosphate, EC 2.4.2.18
   Anthranilate + PRPP -> PPi + N-5-phosphoribosyl-anthranilate  (cytosol)

15. Chorismate pyruvate-lyase (amino-accepting), EC 4.1.3.27
   L-Glutamine + Chorismate -> Pyruvate + L-Glutamate + H+ + Anthranilate  (cytosol)

16. Chorismate pyruvatemutase, EC 5.4.99.5
   Chorismate -> Prephenate  (cytosol)